# Cardiolipin Biosynthesis CL(18:2(9Z,12Z)/18:2(9Z,12Z)/18:1(9Z)/18:4(6Z,9Z,12Z,15Z)) (PW301144)

Organism: Mus musculus
Category: Metabolic
Propagated by homology from PW219361

## Summary
Cardiolipin (CL) is an important component of the inner mitochondrial membrane where it constitutes about 20% of the total lipid composition. It is essential for the optimal function of numerous enzymes that are involved in mitochondrial energy metabolism (Wikipedia). Cardiolipin biosynthesis occurs mainly in the mitochondria, but there also exists an alternative synthesis route for CDP-diacylglycerol that takes place in the endoplasmic reticulum. This second route may supplement this pathway. All membrane-localized enzymes are coloured dark green in the image. First, dihydroxyacetone phosphate (or glycerone phosphate) from glycolysis is used by the cytosolic enzyme glycerol-3-phosphate dehydrogenase [NAD(+)] to synthesize sn-glycerol 3-phosphate. Second, the mitochondrial outer membrane enzyme glycerol-3-phosphate acyltransferase esterifies an acyl-group to the sn-1 position of sn-glycerol 3-phosphate to form 1-acyl-sn-glycerol 3-phosphate (lysophosphatidic acid or LPA). Third, the enzyme 1-acyl-sn-glycerol-3-phosphate acyltransferase converts LPA into phosphatidic acid (PA or 1,2-diacyl-sn-glycerol 3-phosphate) by esterifying an acyl-group to the sn-2 position of the glycerol backbone. PA is then transferred to the inner mitochondrial membrane to continue cardiolipin synthesis. Fourth, magnesium-dependent phosphatidate cytidylyltransferase catalyzes the conversion of PA into CDP-diacylglycerol. Fifth, CDP-diacylglycerol--glycerol-3-phosphate 3-phosphatidyltransferase synthesizes phosphatidylglycerophosphate (PGP). Sixth, phosphatidylglycerophosphatase and protein-tyrosine phosphatase dephosphorylates PGP to form phosphatidylglycerol (PG). Last, cardiolipin synthase catalyzes the synthesis of cardiolipin by transferring a phosphatidyl group from a second CDP-diacylglycerol to PG. It requires a divalent metal cation cofactor.

## Reactions among these elements
1. Dihydroxyacetone phosphate + NADH => Glycerol 3-phosphate + NAD; enzyme: Glycerol-3-phosphate dehydrogenase [NAD(+)], cytoplasmic (Gpd1)
2. Linoleoyl-CoA + Glycerol 3-phosphate => Coenzyme A + LysoPA(18:2(9Z,12Z)/0:0); enzyme: Glycerol-3-phosphate acyltransferase (Gpam), glycerol-3-phosphate acyltransferase
3. LysoPA(18:2(9Z,12Z)/0:0) + Linoleoyl-CoA => PA(18:2(9Z,12Z)/18:2(9Z,12Z)) + Coenzyme A; enzyme: 1-Acyl-sn-glycerol-3-phosphate acyltransferase epsilon (Agpat5)
4. Cytidine triphosphate + PA(18:2(9Z,12Z)/18:2(9Z,12Z)) => Pyrophosphate + CDP-DG(18:2(9Z,12Z)/18:2(9Z,12Z)); enzyme: Phosphatidate cytidylyltransferase 2 (Cds2)
5. CDP-DG(18:2(9Z,12Z)/18:2(9Z,12Z)) + Glycerol 3-phosphate => PGP(18:2(9Z,12Z)/18:2(9Z,12Z)) + Cytidine monophosphate; enzyme: CDP-diacylglycerol--glycerol-3-phosphate 3-phosphatidyltransferase, mitochondrial (Pgs1)

## Proteins
Glycerol-3-phosphate dehydrogenase [NAD(+)], cytoplasmic (Gpd1, P13707); Glycerol-3-phosphate dehydrogenase [NAD(+)], cytoplasmic (Gpd1, Q5DTS5); 1-Acyl-sn-glycerol-3-phosphate acyltransferase epsilon (Agpat5, Q9D1E8); 1-acyl-sn-glycerol-3-phosphate acyltransferase epsilon (Agpat5, Q8CGN6); Phosphatidate cytidylyltransferase 2 (Cds2, Q99L43); Phosphatidate cytidylyltransferase 2 (Cds2, Q6NSU1); CDP-diacylglycerol--glycerol-3-phosphate 3-phosphatidyltransferase, mitochondrial (Pgs1, Q8BHF7); CDP-diacylglycerol--glycerol-3-phosphate 3-phosphatidyltransferase, mitochondrial (Pgs1, Q8R4R7); Phosphatidylglycerophosphatase and protein-tyrosine phosphatase 1 (Ptpmt1, Q66GT5); Phosphatidylglycerophosphatase and protein-tyrosine phosphatase 1 (Ptpmt1, Q9D622); Glycerol-3-phosphate acyltransferase; Cardiolipin synthase

## Genes in the diagram
Gpam, Crls1

## Metabolites
CDP-DG(18:2(9Z,12Z)/18:2(9Z,12Z)); Coenzyme A; Cytidine monophosphate; Cytidine triphosphate; Dihydroxyacetone phosphate; Glycerol 3-phosphate; Hydrogen Ion; Linoleoyl-CoA; LysoPA(18:2(9Z,12Z)/0:0); NAD; NADH; PA(18:2(9Z,12Z)/18:2(9Z,12Z)); PG(16:0/16:0); PGP(18:2(9Z,12Z)/18:2(9Z,12Z)); Phosphate; Pyrophosphate; Water